1307.4627 (emmamglass/PATHGENN): Nitrogen metabolism
Organism: Streptococcus suis
3 reactions and 7 genes.
The model file names no subsystems; reactions are grouped by the subsystem or pathway that their identifiers have in BiGG, VMH, KEGG or MetaCyc, so a group may be only a fragment of its pathway.
Identifiers like amic:Ami3637_09295 are KEGG genes, often of other species, which seem to stand in for this genome's matching genes.

reaction | equation | compartment | EC | gene rule | PMID
ethylnitronate:oxygen 2-oxidoreductase (nitrite-forming) | Ethylnitronate + FMNH2 + O2 + H+ <-> FMN + Acetaldehyde + Nitrite + H2O | cytosol | 1.13.12.16 | amic:Ami3637_09295 | -
ammonium-hydroxide:NADP+ oxidoreductase | 3 NADH + 4 H+ + Nitrite -> NH4OH + H2O + 3 NAD | cytosol | 1.7.1.4 | gfe:Gferi_13700 | -
ATP:carbamate phosphotransferase | Carbamate + ATP <-> ADP + Carbamoylphosphate | cytosol | 2.7.2.2 | ssut:TL13_1021 or haxi:HAALTHF_04080n or ssu:SSU05_0627 or ttk:TST_1061 or ssk:SSUD12_1010 | -